Faecimonas_sp017886705_corn_gapFilled_adapted (ParkinsonLab/Chicken_microbiome): even iso-branched-chain fatty acid biosynthesis
Organism: an organism or community that the file does not name
45 reactions and 4 genes.

reaction | equation | compartment | EC | gene rule | PMID
rxn05322_c0: Butyryl-[acyl-carrier protein]:malonyl-CoA C-acyltransferase(decarboxylating, oxoacyl- and enoyl-reducing) | H+ + NADH + But-2-enoyl-[acyl-carrier protein] -> NAD + Butyryl-ACP | cytosol | 2.3.1.85, 2.3.1.86 | k141_183_36281_34605 or k141_199_17654_19330 | -
rxn05346_c0: butyryl-[acyl-carrier protein]:malonyl-[acyl-carrier-protein] C-acyltransferase (decarboxylating) | H+ + Butyryl-ACP + Malonyl-acyl-carrierprotein- -> CO2 + 3-Oxohexanoyl-[acp] + ACP | cytosol | 2.3.1.85, 2.3.1.86 | k141_183_36281_34605 or k141_199_17654_19330 | -
rxn05337_c0: (3R)-3-Hydroxyhexanoyl-[acyl-carrier-protein]:NADP+ oxidoreductase | NADP + D-3-Hydroxyhexanoyl-[acp] <-> H+ + NADPH + 3-Oxohexanoyl-[acp] | cytosol | 2.3.1.85, 2.3.1.86 | k141_183_36281_34605 or k141_199_17654_19330 | -
rxn05324_c0: Dodecanoyl-[acyl-carrier protein]:malonyl-CoA C-acyltransferase(decarboxylating, oxoacyl- and enoyl-reducing) | H+ + NADH + (2E)-Dodecenoyl-[acp] -> NAD + Dodecanoyl-ACP | cytosol | 2.3.1.85, 2.3.1.86 | k141_183_36281_34605 or k141_199_17654_19330 | -
rxn05345_c0: dodecanoyl-[acyl-carrier-protein]:malonyl-[acyl-carrier-protein] C-acyltransferase (decarboxylating) | H+ + Dodecanoyl-ACP + Malonyl-acyl-carrierprotein- -> CO2 + 3-oxotetradecanoyl-acp + ACP | cytosol | 2.3.1.85, 2.3.1.86 | k141_183_36281_34605 or k141_199_17654_19330 | -
rxn05342_c0: (3R)-3-Hydroxytetradecanoyl-[acyl-carrier-protein]:NADP+ oxidoreductase | NADP + HMA <-> H+ + NADPH + 3-oxotetradecanoyl-acp | cytosol | 2.3.1.85, 2.3.1.86 | k141_183_36281_34605 or k141_199_17654_19330 | -
rxn06556_c0: Dodecanoyl-[acyl-carrier-protein] hydrolase | H2O + Dodecanoyl-ACP -> H+ + ACP + ddca | cytosol | 3.1.2.21 | k141_214_99372_101537 | -
rxn05330_c0: (3R)-3-Hydroxybutanoyl-[acyl-carrier-protein] hydro-lyase | D-3-Hydroxyhexanoyl-[acp] <-> H2O + (2E)-Hexenoyl-[acp] | cytosol | 2.3.1.85, 2.3.1.86 | k141_183_36281_34605 or k141_199_17654_19330 | -
rxn05326_c0: Hexanoyl-[acyl-carrier protein]:malonyl-CoA C-acyltransferase(decarboxylating, oxoacyl- and enoyl-reducing) | H+ + NADH + (2E)-Hexenoyl-[acp] -> NAD + Hexanoyl-ACP | cytosol | 2.3.1.85, 2.3.1.86 | k141_183_36281_34605 or k141_199_17654_19330 | -
rxn05350_c0: hexanoyl-[acyl-carrier protein]:malonyl-[acyl-carrier-protein] C-acyltransferase (decarboxylating) | H+ + Hexanoyl-ACP + Malonyl-acyl-carrierprotein- -> CO2 + 3-oxooctanoyl-acp + ACP | cytosol | 2.3.1.85, 2.3.1.86 | k141_183_36281_34605 or k141_199_17654_19330 | -
rxn05341_c0: (3R)-3-Hydroxyoctanoyl-[acyl-carrier-protein]:NADP+ oxidoreductase | NADP + (R)-3-Hydroxyoctanoyl-[acyl-carrier protein] <-> H+ + NADPH + 3-oxooctanoyl-acp | cytosol | 2.3.1.85, 2.3.1.86 | k141_183_36281_34605 or k141_199_17654_19330 | -
rxn05357_c0: Hexanoyl-[acyl-carrier protein]:oxoacyl- and enoyl-reducing and thioester-hydrolysing) | H+ + NADPH + (2E)-Hexenoyl-[acp] -> NADP + Hexanoyl-ACP | cytosol | 2.3.1.86, 2.3.1.85 | k141_183_36281_34605 or k141_199_17654_19330 or k141_200_15253_16068 | -
rxn05332_c0: (3R)-3-Hydroxypalmitoyl-[acyl-carrier-protein] hydro-lyase | R-3-hydroxypalmitoyl-acyl-carrierprotein- <-> H2O + (2E)-Hexadecenoyl-[acp] | cytosol | 2.3.1.85, 2.3.1.86 | k141_183_36281_34605 or k141_199_17654_19330 | -
rxn05328_c0: Hexadecanoyl-[acyl-carrier protein]:malonyl-CoA C-acyltransferase(decarboxylating, oxoacyl- and enoyl-reducing) | H+ + NADH + (2E)-Hexadecenoyl-[acp] -> NAD + hexadecanoyl-acp | cytosol | 2.3.1.85, 2.3.1.86 | k141_183_36281_34605 or k141_199_17654_19330 | -
rxn05354_c0: Hexadecanoyl-[acyl-carrier protein:malonyl-CoA C-acyltransferase(decarboxylating, oxoacyl- and enoyl-reducing and thioester-hydrolysing) | H+ + NADPH + (2E)-Hexadecenoyl-[acp] -> NADP + hexadecanoyl-acp | cytosol | 2.3.1.86, 2.3.1.85 | k141_183_36281_34605 or k141_199_17654_19330 or k141_200_15253_16068 | -
rxn08393_c0: trans hexadecenoyl-[acp] reductase (NADPH, B-specific) | H+ + NADPH + (2E)-Hexadecenoyl-[acp] <-> NADP + Palmitoyl-ACP | cytosol | 1.3.1.10, 1.3.1.104, 1.3.1.39 | k141_200_15253_16068 | -
rxn05334_c0: (3R)-3-Hydroxybutanoyl-[acyl-carrier-protein] hydro-lyase | (R)-3-Hydroxyoctanoyl-[acyl-carrier protein] -> H2O + (2E)-Octenoyl-[acp] | cytosol | 2.3.1.85, 2.3.1.86 | k141_183_36281_34605 or k141_199_17654_19330 | -
rxn05325_c0: Octanoyl-[acyl-carrier protein]:malonyl-CoA C-acyltransferase(decarboxylating, oxoacyl- and enoyl-reducing) | H+ + NADH + (2E)-Octenoyl-[acp] -> NAD + Octanoyl-ACP | cytosol | 2.3.1.85, 2.3.1.86 | k141_183_36281_34605 or k141_199_17654_19330 | -
rxn05343_c0: Octanoyl-[acyl-carrier protein]:malonyl-[acyl-carrier-protein] C-acyltransferase (decarboxylating) | H+ + Octanoyl-ACP + Malonyl-acyl-carrierprotein- -> CO2 + 3-oxodecanoyl-acp + ACP | cytosol | 2.3.1.85, 2.3.1.86 | k141_183_36281_34605 or k141_199_17654_19330 | -
rxn05338_c0: (3R)-3-Hydroxydecanoyl-[acyl-carrier-protein]:NADP+ oxidoreductase | H+ + NADPH + 3-oxodecanoyl-acp -> NADP + (R)-3-Hydroxydecanoyl-[acyl-carrier protein] | cytosol | 2.3.1.85, 2.3.1.86 | k141_183_36281_34605 or k141_199_17654_19330 | -
rxn05333_c0: (3R)-3-Hydroxybutanoyl-[acyl-carrier-protein] hydro-lyase | (R)-3-Hydroxydecanoyl-[acyl-carrier protein] <-> H2O + (2E)-Decenoyl-[acp] | cytosol | 2.3.1.85, 2.3.1.86 | k141_183_36281_34605 or k141_199_17654_19330 | -
rxn05327_c0: Decanoyl-[acyl-carrier protein]:malonyl-CoA C-acyltransferase(decarboxylating, oxoacyl- and enoyl-reducing) | H+ + NADH + (2E)-Decenoyl-[acp] -> NAD + Decanoyl-ACP | cytosol | 2.3.1.85, 2.3.1.86 | k141_183_36281_34605 or k141_199_17654_19330 | -
rxn05348_c0: Decanoyl-[acyl-carrier protein]:malonyl-[acyl-carrier-protein] C-acyltransferase (decarboxylating) | H+ + Decanoyl-ACP + Malonyl-acyl-carrierprotein- -> CO2 + 3-oxododecanoyl-acp + ACP | cytosol | 2.3.1.85, 2.3.1.86 | k141_183_36281_34605 or k141_199_17654_19330 | -
rxn05340_c0: (3R)-3-Hydroxydodecanoyl-[acyl-carrier-protein]:NADP+ oxidoreductase | NADP + D-3-Hydroxydodecanoyl-[acp] <-> H+ + NADPH + 3-oxododecanoyl-acp | cytosol | 2.3.1.85, 2.3.1.86 | k141_183_36281_34605 or k141_199_17654_19330 | -
rxn08433_c0: fatty-acyl-ACP hydrolase | H2O + Decanoyl-ACP -> H+ + ACP + Decanoate | cytosol | 3.1.2.14 | - | -
rxn05356_c0: Decanoyl-[acyl-carrier protein]:malonyl-CoA C-acyltransferase(decarboxylating, oxoacyl- and enoyl-reducing and thioester-hydrolysing) | H+ + NADPH + (2E)-Decenoyl-[acp] -> NADP + Decanoyl-ACP | cytosol | 2.3.1.86, 2.3.1.85 | k141_183_36281_34605 or k141_199_17654_19330 or k141_200_15253_16068 | -
rxn08438_c0: fatty-acyl-ACP hydrolase | H2O + Octanoyl-ACP -> H+ + ACP + octanoate | cytosol | 3.1.2.14 | - | -
rxn05352_c0: Octanoyl-[acyl-carrier protein]:malonyl-CoA C-acyltransferase(decarboxylating, oxoacyl- and enoyl-reducing and thioester-hydrolysing) | H+ + NADPH + (2E)-Octenoyl-[acp] -> NADP + Octanoyl-ACP | cytosol | 2.3.1.86, 2.3.1.85 | k141_183_36281_34605 or k141_199_17654_19330 or k141_200_15253_16068 | -
rxn05335_c0: (3R)-3-Hydroxypalmitoyl-[acyl-carrier-protein] hydro-lyase | HMA <-> H2O + (2E)-Tetradecenoyl-[acp] | cytosol | 2.3.1.85, 2.3.1.86 | k141_183_36281_34605 or k141_199_17654_19330 | -
rxn05323_c0: Tetradecanoyl-[acyl-carrier protein]:malonyl-CoA C-acyltransferase(decarboxylating, oxoacyl- and enoyl-reducing) | H+ + NADH + (2E)-Tetradecenoyl-[acp] -> NAD + Myristoyl-ACP | cytosol | 2.3.1.85, 2.3.1.86 | k141_183_36281_34605 or k141_199_17654_19330 | -
rxn05344_c0: Tetradecanoyl-[acyl-carrier protein]:malonyl-[acyl-carrier-protein] C-acyltransferase (decarboxylating) | H+ + Myristoyl-ACP + Malonyl-acyl-carrierprotein- -> CO2 + 3-oxohexadecanoyl-acp + ACP | cytosol | 2.3.1.85, 2.3.1.86 | k141_183_36281_34605 or k141_199_17654_19330 | -
rxn05336_c0: (3R)-3-Hydroxypalmitoyl-[acyl-carrier-protein]:NADP+ oxidoreductase | NADP + R-3-hydroxypalmitoyl-acyl-carrierprotein- <-> H+ + NADPH + 3-oxohexadecanoyl-acp | cytosol | 2.3.1.85, 2.3.1.86 | k141_183_36281_34605 or k141_199_17654_19330 | -
rxn08434_c0: fatty-acyl-ACP hydrolase | H2O + Myristoyl-ACP -> H+ + ACP + Myristic acid | cytosol | 3.1.2.14 | - | -
rxn05351_c0: Tetradecanoyl-[acyl-carrier protein]:malonyl-CoA C-acyltransferase(decarboxylating, oxoacyl- and enoyl-reducing and thioester-hydrolysing) | H+ + NADPH + (2E)-Tetradecenoyl-[acp] -> NADP + Myristoyl-ACP | cytosol | 2.3.1.86, 2.3.1.85 | k141_183_36281_34605 or k141_199_17654_19330 or k141_200_15253_16068 | -
rxn05339_c0: (3R)-3-Hydroxybutanoyl-[acyl-carrier protein]:NADP+ oxidoreductase | NADP + (R)-3-Hydroxybutanoyl-[acyl-carrier protein] <-> H+ + NADPH + Acetoacetyl-ACP | cytosol | 2.3.1.85, 2.3.1.86 | k141_183_36281_34605 or k141_199_17654_19330 | -
rxn05347_c0: Acyl-[acyl-carrier-protein]:malonyl-[acyl-carrier-protein] C-acyltransferase (decarboxylating) | H+ + Malonyl-acyl-carrierprotein- + Acetyl-ACP -> CO2 + Acetoacetyl-ACP + ACP | cytosol | 2.3.1.85, 2.3.1.86 | k141_183_36281_34605 or k141_199_17654_19330 | -
rxn05353_c0: Butyryl-[acyl-carrier protein]:malonyl-CoA C-acyltransferase(decarboxylating, oxoacyl- and enoyl-reducing and thioester-hydrolysing) | H+ + NADPH + But-2-enoyl-[acyl-carrier protein] -> NADP + Butyryl-ACP | cytosol | 1.3.1.104, 1.3.1.10 | k141_200_15253_16068 | -
rxn05355_c0: Dodecanoyl-[acyl-carrier protein]: malonyl-CoA C-acyltransferase(decarboxylating, oxoacyl- and enoyl-reducing and thioester-hydrolysing) | H+ + NADPH + (2E)-Dodecenoyl-[acp] -> NADP + Dodecanoyl-ACP | cytosol | 2.3.1.86, 2.3.1.85 | k141_183_36281_34605 or k141_199_17654_19330 or k141_200_15253_16068 | -
rxn05995_c0: Acyl-[acyl-carrier protein]:NADP+ oxidoreductase (A-specific) | H+ + NADPH + trans-2,3-Dehydroacyl-[acyl-carrier protein] -> NADP + Acyl-[acyl-carrier protein] | cytosol | 1.3.1.10, 1.3.1.104, 1.3.1.39 | k141_200_15253_16068 | -
rxn08387_c0: enoyl-[acyl-carrier-protein] reductase (NADPH) (n-C12:1) | H+ + NADPH + trans-3-cis-5-dodecenoyl-[acyl-carrier protein] <-> NADP + cis-dodec-5-enoyl-[acyl-carrier protein] | cytosol | 1.3.1.104, 1.3.1.10 | k141_200_15253_16068 | -
rxn08391_c0: enoyl-[acyl-carrier-protein] reductase (NADPH) (n-C14:1) | H+ + NADPH + trans-3-cis-7-myristoleoyl-[acyl-carrier protein] <-> NADP + Tetradecenoyl-ACP | cytosol | 1.3.1.104, 1.3.1.10 | k141_200_15253_16068 | -
rxn08395_c0: enoyl-[acyl-carrier-protein] reductase (NADPH) (n-C16:1) | H+ + NADPH + trans-3-cis-9-palmitoleoyl-[acyl-carrier protein] <-> NADP + Hexadecenoyl-ACP | cytosol | 1.3.1.104, 1.3.1.10 | k141_200_15253_16068 | -
rxn08399_c0: enoyl-[acyl-carrier-protein] reductase (NADPH) (n-C18:1) | H+ + NADPH + trans-3-cis-11-vacceoyl-[acyl-carrier protein] <-> NADP + Octadecenoyl-ACP | cytosol | 1.3.1.104, 1.3.1.10 | k141_200_15253_16068 | -
rxn09456_c0: fatty-acyl-ACP hydrolase | H2O + Octadecanoyl-ACP -> H+ + ACP + ocdca | cytosol | 3.1.2.14 | - | -
rxn34724_c0: RXN-9548 | H2O + Stearoyl-[acyl-carrier protein] -> H+ + ACP + ocdca | cytosol | 3.1.2.14 | - | -